Path2Models BMID000000140722: Pyruvate metabolism
Organism: Megasphaera elsdenii DSM 20460
28 reactions and 26 genes.
The model assigns no subsystems; reactions are grouped by the KEGG pathway of their KEGG reaction, so a group may be only a fragment of its pathway. Arrows are two-way because the pipeline did not curate directions.

1. Acetyl-CoA:acetyl-CoA C-acetyltransferase (MNXR341_i), EC 2.3.1.16, 2.3.1.9
   CoA + acetoacetyl-CoA(4-) <=> 2 acetyl-CoA(4-)  (intracellular)
   Genes: MELS_1025

2. acetyl-CoA:3-methyl-2-oxobutanoate C-acetyltransferase (thioester-hydrolysing, carboxymethyl-forming) (MNXR3135_i), EC 2.3.3.13, 4.1.3.12
   H2O + acetyl-CoA(4-) + 3-methyl-2-oxobutanoate <=> H(+) + CoA + (2S)-2-isopropylmalate(2-)  (intracellular)
   Genes: MELS_1519

3. acetyl-CoA:phosphate acetyltransferase (MNXR4502_i), EC 2.3.1.8
   CoA + acetyl phosphate(2-) <=> acetyl-CoA(4-) + phosphate  (intracellular)
   Genes: MELS_0670

4. Acetyl-CoA:propanoate CoA-transferase (MNXR8460_i), EC 2.8.3.1
   acetate + propionyl-CoA(4-) <=> acetyl-CoA(4-) + propionate  (intracellular)
   Genes: MELS_0464 or MELS_0742

5. Acetyl-CoA:formate C-acetyltransferase (MNXR4175_i), EC 1.97.1.4, 2.3.1.54
   CoA + pyruvate <=> acetyl-CoA(4-) + formate  (intracellular)
   Genes: MELS_2028

6. pyruvate:ferredoxin 2-oxidoreductase (CoA-acetylating) (MNXR56605_i), EC 1.2.7.-, 1.2.7.1
   H(+) + CO(2) + reduced ferredoxin + acetyl-CoA(4-) <=> CoA + oxidized ferredoxin + pyruvate  (intracellular)
   Genes: MELS_2028 or MELS_0260 or MELS_2044

7. (S)-Lactate:NAD+ oxidoreductase (MNXR3215_i), EC 1.1.1.27
   H(+) + NADH(2-) + pyruvate <=> (S)-lactate + NAD(+)  (intracellular)
   Genes: MELS_1294

8. (S)-Lactate:ferricytochrome-c 2-oxidoreductase (MNXR3190_i), EC 1.1.2.3
   2 H(+) + pyruvate + 2 ferrocytochrome c <=> (S)-lactate + 2 ferricytochrome c  (intracellular)
   Genes: MELS_1294

9. (S)-Lactate:oxaloacetate oxidoreductase (MNXR6946_i), EC 1.1.99.7
   pyruvate + (S)-malate <=> (S)-lactate + oxaloacetate  (intracellular)
   Genes: MELS_1294

10. ATP:oxaloacetate carboxy-lyase (transphosphorylating;phosphoenolpyruvate-forming) (MNXR4383_i), EC 4.1.1.49
   CO(2) + ADP + phosphoenolpyruvate <=> ATP + oxaloacetate  (intracellular)
   Genes: MELS_2056

11. Pyruvate:carbon-dioxide ligase (ADP-forming) (MNXR4112_i), EC 6.4.1.1
   pyruvate + ATP + bicarbonate <=> H(+) + oxaloacetate + ADP + phosphate  (intracellular)
   Genes: MELS_0013 or MELS_0064

12. oxaloacetate carboxy-lyase (pyruvate-forming) (MNXR3932_i), EC 1.1.1.38, 1.1.1.40, 4.1.1.-, 4.1.1.3
   H(+) + oxaloacetate <=> CO(2) + pyruvate  (intracellular)
   Genes: MELS_0064 or MELS_0013

13. (S)-malate:NAD+ oxidoreductase (decarboxylating) (MNXR3470_i), EC 1.1.1.38, 1.1.1.39, 1.1.1.40, 4.1.1.3
   NAD(+) + (S)-malate <=> NADH(2-) + CO(2) + pyruvate  (intracellular)
   Genes: MELS_2159

14. pyruvate:thiamin diphosphate acetaldehydetransferase (decarboxylating) (MNXR59103_i), EC 1.2.4.1, 2.2.1.6, 4.1.1.1
   H(+) + H(+) + pyruvate + Thiamine diphosphate <=> CO(2) + 2-Hydroxyethyl-ThPP  (intracellular)
   Genes: MELS_0315 or MELS_0316 or MELS_0660 or MELS_0661 or MELS_1133 or MELS_2028

15. R03270 (MNXR59470_i), EC 1.2.4.1
   H(+) + [Dihydrolipoyllysine-residue acetyltransferase] S-acetyldihydrolipoyllysine + Thiamine diphosphate <=> 2-Hydroxyethyl-ThPP + Enzyme N6-(lipoyl)lysine  (intracellular)
   Genes: MELS_2028

16. enzyme N6-(dihydrolipoyl)lysine:NAD+ oxidoreductase (MNXR60456_i), EC 1.8.1.4
   H(+) + NADH(2-) + Enzyme N6-(lipoyl)lysine <=> dihydrolipoylprotein + NAD(+)  (intracellular)
   Genes: MELS_2028

17. acetyl-CoA:enzyme N6-(dihydrolipoyl)lysine S-acetyltransferase (MNXR15075_i), EC 2.3.1.12
   dihydrolipoylprotein + acetyl-CoA(4-) <=> CoA + [Dihydrolipoyllysine-residue acetyltransferase] S-acetyldihydrolipoyllysine  (intracellular)
   Genes: MELS_2028

18. phosphate:oxaloacetate carboxy-lyase (adding phosphate;phosphoenolpyruvate-forming) (MNXR4381_i), EC 4.1.1.31
   H(+) + oxaloacetate + phosphate <=> CO(2) + H2O + phosphoenolpyruvate  (intracellular)
   Genes: MELS_2056

19. GTP:oxaloacetate carboxy-lyase (adding GTP;phosphoenolpyruvate-forming) (MNXR55831_i), EC 4.1.1.32
   H(+) + oxaloacetate + GTP <=> CO(2) + GDP(2-) + phosphoenolpyruvate  (intracellular)
   Genes: MELS_2056

20. ITP:oxaloacetate carboxy-lyase (adding ITP; phosphoenolpyruvate-forming) (MNXR57656_i), EC 4.1.1.32, 4.1.1.49
   H(+) + CO(2) + phosphoenolpyruvate + IDP <=> ITP(3-) + oxaloacetate  (intracellular)
   Genes: MELS_2056

21. ATP:pyruvate 2-O-phosphotransferase (MNXR4545_i), EC 2.7.1.40
   pyruvate + ATP <=> H(+) + ADP + phosphoenolpyruvate  (intracellular)
   Genes: MELS_0629 or MELS_1340 or MELS_0031

22. ATP:pyruvate,water phosphotransferase (MNXR4414_i), EC 2.7.9.2
   H2O + pyruvate + ATP <=> 2 H(+) + AMP + phosphoenolpyruvate + phosphate  (intracellular)
   Genes: MELS_0031 or MELS_0629 or MELS_1340

23. NTP:pyruvate O2-phosphotransferase (MNXR15015_i), EC 2.7.1.40
   pyruvate + ribonucleoside triphosphate <=> ribonucleoside diphosphate + phosphoenolpyruvate  (intracellular)
   Genes: MELS_0629 or MELS_1340 or MELS_0031

24. ATP:acetate phosphotransferase (MNXR390_i), EC 2.7.2.1, 2.7.2.15
   acetyl phosphate(2-) + ADP <=> acetate + ATP  (intracellular)
   Genes: MELS_2048

25. diphosphate:acetate phosphotransferase (MNXR8294_i), EC 2.7.2.12
   acetyl phosphate(2-) + phosphate <=> diphosphate(3-) + acetate  (intracellular)
   Genes: MELS_2048

26. (R)-S-Lactoylglutathione methylglyoxal-lyase (isomerizing) (MNXR3231_i), EC 4.4.1.5
   methylglyoxal + glutathione <=> (R)-S-lactoylglutathionate(1-)  (intracellular)
   Genes: MELS_2003 or MELS_2204

27. Succinate:ubiquinone oxidoreductase (MNXR35686_i), EC 1.3.5.1
   succinate(2-) + Ubiquinone <=> Ubiquinol + fumarate(2-)  (intracellular)
   Genes: MELS_0011

28. (S)-malate hydro-lyase (fumarate-forming) (MNXR2338_i), EC 4.2.1.2
   H2O + fumarate(2-) <=> (S)-malate  (intracellular)
   Genes: MELS_1632